Path2Models BMID000000140565: Propanoate metabolism
Organism: Yersinia enterocolitica subsp. palearctica serotype O:9 / biotype 3 (strain 105.5R(r))
21 reactions and 27 genes.
The model assigns no subsystems; reactions are grouped by the KEGG pathway of their KEGG reaction, so a group may be only a fragment of its pathway. Arrows are two-way because the pipeline did not curate directions.

- H2O + acryloyl-CoA(4-) <-> 3-hydroxypropanoyl-CoA(4-) in the intracellular. 3-Hydroxypropionyl-CoA hydro-lyase (EC 4.2.1.116, 4.2.1.17), encoded by YE105_C0269 or YE105_C2829.
- methylglyoxal + phosphate <-> glycerone phosphate in the intracellular. glycerone-phosphate phosphate-lyase (methylglyoxal-forming) (EC 4.2.3.3), encoded by YE105_C2539.
- H(+) + malonyl-CoA(5-) + ADP + phosphate <-> acetyl-CoA(4-) + ATP + bicarbonate in the intracellular. Acetyl-CoA:carbon-dioxide ligase (ADP-forming) (EC 6.4.1.2), encoded by YE105_C0986 or YE105_C2795 or YE105_C3533 or YE105_C3534.
- CoA + 3-oxopropanoate + NAD(+) <-> NADH(2-) + CO(2) + acetyl-CoA(4-) in the intracellular. 3-Oxopropanoate:NAD+ oxidoreductase (decarboxylating, CoA-acetylating) (EC 1.2.1.-, 1.2.1.18, 1.2.1.27), encoded by YE105_C3750.
- CO(2) + acetyl-CoA(4-) + NADPH <-> CoA + 3-oxopropanoate + NADP(+) in the intracellular. 3-Oxopropanoate:NADP+ oxidoreductase (decarboxylating, CoA-acetylating) (EC 1.2.1.-, 1.2.1.18), encoded by YE105_C3750.
- H(+) + malonyl-CoA(5-) + NADPH <-> CoA + 3-oxopropanoate + NADP(+) in the intracellular. 3-oxopropanoate:NADP+ oxidoreductase (CoA-malonylating) (EC 1.2.1.-, 1.2.1.18, 1.2.1.75), encoded by YE105_C3750.
- CoA + NAD(+) + (S)-methylmalonate semialdehyde <-> NADH(2-) + CO(2) + propionyl-CoA(4-) in the intracellular. (S)-Methylmalonate semialdehyde:NAD+ oxidoreductase (CoA-propanoylating) (EC 1.2.1.27), encoded by YE105_C3750.
- H(+) + (S)-methylmalonyl-CoA(5-) <-> CO(2) + propionyl-CoA(4-) in the intracellular. (S)-methylmalonyl-CoA carboxy-lyase (propanoyl-CoA-forming) (EC 4.1.1.41), encoded by YE105_C1974.
- H(+) + NADH(2-) + propionyl-CoA(4-) <-> CoA + NAD(+) + propanal in the intracellular. propanal:NAD+ oxidoreductase (CoA-acylating) (EC 1.2.1.10, 1.2.1.27), encoded by YE105_C1544.
- H(+) + NADH(2-) + propanal <-> propan-1-ol + NAD(+) in the intracellular. Propane-1,3-diol:NAD+ 1-oxidoreductase (EC 1.1.1.1, 1.1.1.202), encoded by YE105_C1543.
- H(+) + NADH(2-) + (R)-methylmalonyl-CoA(5-) <-> CoA + NAD(+) + (S)-methylmalonate semialdehyde in the intracellular. 3-Oxopropanoate:NAD+ oxidoreductase (decarboxylating, CoA-acetylating) (EC 1.2.1.18), encoded by YE105_C3750.
- H2O + propanal <-> propane-1,2-diol in the intracellular. propane-1,2-diol hydro-lyase (EC 4.2.1.28), encoded by YE105_C1553 or YE105_C1554 or YE105_C1555.
- CoA + propanoyl phosphate <-> propionyl-CoA(4-) + phosphate in the intracellular. propanoyl-CoA:phosphate propanoyltransferase (EC 2.3.1.8, 2.3.1.n10), encoded by YE105_C2776 or YE105_C1548.
- formate + propionyl-CoA(4-) <-> CoA + 2-oxobutanoate in the intracellular. propanoyl-CoA:formate C-propanoyltransferase (EC 2.3.1.54), encoded by YE105_C0367 or YE105_C0651 or YE105_C2592.
- H(+) + AMP + propionyl-CoA(4-) <-> CoA + propanoyl-AMP(1-) in the intracellular. Propionyladenylate:CoA propionyltransferase (EC 6.2.1.1, 6.2.1.17), encoded by YE105_C0307.
- H(+) + ATP + propionate <-> diphosphate(3-) + propanoyl-AMP(1-) in the intracellular. ATP:propanoate adenylyltransferase (EC 2.8.3.1, 6.2.1.1, 6.2.1.17), encoded by YE105_C0307.
- ATP + propionate <-> propanoyl phosphate + ADP in the intracellular. ATP:propanoate phosphotransferase (EC 2.7.2.1, 2.7.2.15), encoded by YE105_C0366 or YE105_C1538 or YE105_C2775.
- (2S,3R)-3-hydroxybutane-1,2,3-tricarboxylate <-> (Z)-but-2-ene-1,2,3-tricarboxylate + H2O in the intracellular. (2S,3R)-3-Hydroxybutane-1,2,3-tricarboxylate hydro-lyase (EC 4.2.1.99), encoded by YE105_C0819.
- ADP + phosphate + succinyl-CoA(5-) <-> CoA + succinate(2-) + ATP in the intracellular. Succinate:CoA ligase (ADP-forming) (EC 6.2.1.4, 6.2.1.5), encoded by YE105_C1298 or YE105_C1299.
- H(+) + CoA + succinate(2-) + GTP <-> GDP(2-) + phosphate + succinyl-CoA(5-) in the intracellular. Succinate:CoA ligase (GDP-forming) (EC 6.2.1.4), encoded by YE105_C1298 or YE105_C1299.
- succinyl-CoA(5-) <-> (R)-methylmalonyl-CoA(5-) in the intracellular. (R)-Methylmalonyl-CoA CoA-carbonylmutase (EC 5.4.99.2), encoded by YE105_C1976.

Genes: YE105_C1298, YE105_C1299, YE105_C1976, YE105_C3750, YE105_C0269, YE105_C2829, YE105_C1553, YE105_C1554, YE105_C1555, YE105_C1543, YE105_C1544, YE105_C2539, YE105_C0986, YE105_C2795, YE105_C3533, YE105_C3534, YE105_C2776, YE105_C1548, YE105_C0367, YE105_C0651, YE105_C2592, YE105_C0366, YE105_C1538, YE105_C2775, YE105_C0819, YE105_C1974, YE105_C0307